One subsystem of iCN718 strain model 470.3362, a genome-scale metabolic model of Acinetobacter baumannii strain 470.3362: 20 reactions and 25 genes.

1. Glutamate 5-kinase, EC 2.7.2.11
   ATP C10H12N5O13P3 + L-Glutamate => ADP C10H12N5O10P2 + L-Glutamate 5-phosphate  (cytosol)
   Genes: ABAYE0962

2. Glutamate-5-semialdehyde dehydrogenase, EC 1.2.1.41
   L-Glutamate 5-phosphate + H+ + NADPH => L-Glutamate 5-semialdehyde + NADP+ + Phosphate  (cytosol)
   Genes: ABAYE3276

3. L-glutamate 5-semialdehyde dehydratase (spontaneous)
   L-Glutamate 5-semialdehyde <=> 1-Pyrroline-5-carboxylate + H2O + H+  (cytosol)

4. Pyrroline-5-carboxylate reductase, EC 1.5.1.2
   1-Pyrroline-5-carboxylate + 2 H+ + NADPH <=> NADP+ + L-Proline  (cytosol)
   Genes: ABAYE2533 or ABAYE3151

5. Pyrroline-5-carboxylate reductase(nadh), EC 1.5.1.2, 1.5.99.8
   1-Pyrroline-5-carboxylate + 2 H+ + NADH => NAD+ + L-Proline  (cytosol)
   Genes: ABAYE2533 or ABAYE3151

6. N-acetylglutamate synthase, EC 2.3.1.1
   Acetyl-CoA + L-Glutamate => N-Acetyl-L-glutamate + CoA + H+  (cytosol)
   Genes: ABAYE3105 or ABAYE3839

7. Acetylglutamate kinase, EC 2.7.2.8
   N-Acetyl-L-glutamate + ATP C10H12N5O13P3 => N-Acetyl-L-glutamyl 5-phosphate + ADP C10H12N5O10P2  (cytosol)
   Genes: ABAYE2927

8. N-acetyl-g-glutamyl-phosphate reductase, EC 1.2.1.38
   N-Acetyl-L-glutamyl 5-phosphate + H+ + NADPH => N-Acetyl-L-glutamate 5-semialdehyde + NADP+ + Phosphate  (cytosol)
   Genes: ABAYE1653

9. Acetylornithine transaminase, EC 2.6.1.11
   N-Acetyl-L-glutamate 5-semialdehyde + L-Glutamate => N2-Acetyl-L-ornithine + 2-Oxoglutarate  (cytosol)
   Genes: ABAYE1625

10. Ornithine transacetylase, EC 2.3.1.35
   N2-Acetyl-L-ornithine + L-Glutamate <=> N-Acetyl-L-glutamate + Ornithine  (cytosol)
   Genes: ABAYE3105

11. Ornithine carbamoyltransferase, EC 2.1.3.3
   Carbamoyl phosphate + Ornithine => L-Citrulline + H+ + Phosphate  (cytosol)
   Genes: ABAYE1571

12. Argininosuccinate synthase, EC 6.3.4.5
   L-Aspartate + ATP C10H12N5O13P3 + L-Citrulline <=> AMP C10H12N5O7P + N(omega)-(L-Arginino)succinate + H+ + Diphosphate  (cytosol)
   Genes: ABAYE2641

13. Argininosuccinate lyase, EC 4.3.2.1
   N(omega)-(L-Arginino)succinate <=> L-Arginine + Fumarate  (cytosol)
   Genes: ABAYE3511

14. N4 AcetylaminobutanalNAD oxidoreductase, EC 1.2.1.3
   H2O + N4 Acetylaminobutanal C6H11NO2 + NAD+ <=> 4 Acetamidobutanoate C6H10NO3 + 2 H+ + NADH  (cytosol)
   Genes: ABAYE1028 or ABAYE1460 or ABAYE2333 or ABAYE2837

15. 4-Aminobutyraldehyde:NAD+ oxidoreductase, EC 1.2.1, 1.2.1.3
   4-Aminobutanal + H2O + NADP+ <=> 4-Aminobutanoate + 2 H+ + NADPH  (cytosol)
   Genes: ABAYE1028 or ABAYE1460 or ABAYE2333 or ABAYE2837

16. Alpha-Aminobutyryl histidine hydrolase, EC 3.4.13.18, 3.4.13.20, 3.4.13.3
   4-Aminobutanoate + L-Histidine <=> H2O + Homocarnosine  (cytosol)
   Genes: ABAYE1209

17. Methylthioadenosine nucleosidase, EC 3.2.2.16, 3.2.2.9
   5-Methylthioadenosine + H2O <=> 5-Methylthio-D-ribose + Adenine  (cytosol)
   Genes: ABAYE3028 or ABAYE3846

18. GUANIDINOBUTANAMIDE-NH3-RXN, EC 3.5.1.4
   4 Guanidinobutanamide C5H13N4O + H2O <=> 4 Guanidinobutanoate C5H11N3O2 + Ammonium  (cytosol)
   Genes: ABAYE1700 or ABAYE2422

19. Urease, EC 3.5.1.5
   H2O + 2 H+ + Urea CH4N2O <=> CO2 + 2 Ammonium  (cytosol)
   Genes: ABAYE2776 and ABAYE2777 and ABAYE2778

20. Allophanate hydrolase, EC 3.5.1.54
   Allophanate C2H3N2O3 + H2O + 3 H+ <=> 2 CO2 + 2 Ammonium  (cytosol)
   Genes: ABAYE2439

Subsystem: Urea cycle and metabolism of amino groups